blankName (saracardoso/Metabolic_Models): Transport reactions (part 16 of 22)
Organism: Homo sapiens
4034 reactions and 586 genes.

2878. Transport of W-Carboxy Leukotriene B4, Active Transport (MAR10380)
   20-COOH-LTB4 [cytosol] + ATP [cytosol] + H2O [cytosol] → ADP [cytosol] + H+ [cytosol] + Pi [cytosol] + 20-COOH-LTB4 [extracellular]
   Evidence: PMID 7966417 Closed in the default model.

2879. Transport of W-Hydroxyl Leukotriene B4, Intracellular Transport (MAR10382)
   20-OH-LTB4 [endoplasmic reticulum] + ATP [endoplasmic reticulum] + H2O [endoplasmic reticulum] → 20-OH-LTB4 [cytosol] + ADP [endoplasmic reticulum] + H+ [endoplasmic reticulum] + Pi [endoplasmic reticulum]
   Evidence: PMID 7966417 Closed in the default model.

2880. Transport of W-Hydroxyl Leukotriene B4, Active Transport (MAR10381)
   20-OH-LTB4 [cytosol] + ATP [cytosol] + H2O [cytosol] → ADP [cytosol] + H+ [cytosol] + Pi [cytosol] + 20-OH-LTB4 [extracellular]
   Evidence: PMID 7966417 Closed in the default model.

2881. Transport of L-Pipecolic Acid by Sodium Symport, Extracellular (MAR10384)
   Na+ [cytosol] + L-pipecolate [cytosol] ⇌ Na+ [extracellular] + L-pipecolate [extracellular]
   Evidence: PMID 7464982

2882. Transport of L-Pipecolic Acid by Sodium Symport, Intracellular (MAR10385)
   Na+ [cytosol] + L-pipecolate [cytosol] ⇌ L-pipecolate [peroxisome] + Na+ [peroxisome]
   Evidence: PMID 7464982

2883. Transport of Lathosterol, Energy Dependant (MAR10386)
   ATP [cytosol] + H2O [cytosol] + lathosterol [cytosol] → ADP [cytosol] + H+ [cytosol] + Pi [cytosol] + lathosterol [extracellular] Closed in the default model.

2884. Transport of Lathosterol, Diffusion (MAR10387)
   lathosterol [cytosol] ⇌ lathosterol [extracellular]

2885. Transport of (R)-Mevalonate (MAR10388)
   (R)-mevalonate [cytosol] ⇌ (R)-mevalonate [extracellular]
   Evidence: PMID 3643925

2886. Transport of N- (Omega)-Hydroxyarginine, Diffusion (MAR10391)
   N-(omega)-hydroxyarginine [cytosol] → N-(omega)-hydroxyarginine [extracellular] Closed in the default model.

2887. Transport of Phenylacetate by Diffusion (MAR10393)
   phenylacetate [cytosol] ⇌ phenylacetate [extracellular]

2888. Transport of Erythro-5-Hydroxy-L-Lysinium, Diffusion (MAR10394)
   L-hydroxylysine [cytosol] ⇌ L-hydroxylysine [extracellular]

2889. Transport of O-Phospho-L-Serine, Diffusion (MAR10396)
   3-phosphoserine [cytosol] ⇌ 3-phosphoserine [extracellular]

2890. Transport of L-Saccharopinate, Intracellular (MAR10397)
   saccharopine [cytosol] → saccharopine [mitochondria] Closed in the default model.

2891. Transport of L-Saccharopinate, Extracellular (MAR10398)
   saccharopine [cytosol] → saccharopine [extracellular] Closed in the default model.

2892. Transport of Sebacic Acid by Diffusion (MAR10399)
   Sebacicacid [cytosol] ⇌ Sebacicacid [extracellular]
   Evidence: PMID 20086080, 16829065, 19801636, 10446294

2893. Transport of Suberic Acid by Diffusion (MAR10400)
   Suberic Acid [cytosol] ⇌ Suberic Acid [extracellular]
   Evidence: PMID 20086080, 16829065, 19801636, 10446294

2894. Transport of Cis-5, 8-Tetradecadienoic Acid, Active Transport (MAR10401)
   ATP [cytosol] + H2O [cytosol] + Cia-5,8, Tetradecadienoic Acid [cytosol] → ADP [cytosol] + H+ [cytosol] + Pi [cytosol] + Cia-5,8, Tetradecadienoic Acid [extracellular]
   Evidence: PMID 24653705, 9831619, 5555776, 23104810 Closed in the default model.

2895. Transport of Cis-5, 8-Tetradecadienoic Acid, Diffusion (MAR10402)
   Cia-5,8, Tetradecadienoic Acid [cytosol] ⇌ Cia-5,8, Tetradecadienoic Acid [extracellular]

2896. Transport of L-Threonate by Active Transport (MAR10404)
   ATP [cytosol] + H2O [cytosol] + threonate [cytosol] → ADP [cytosol] + H+ [cytosol] + Pi [cytosol] + threonate [extracellular]
   Evidence: PMID 10420182 Closed in the default model.

2897. Transport of Urocanate (MAR10408)
   urocanate [cytosol] ⇌ urocanate [extracellular]

2898. Transport of W-Hydroxyl Arachidonic Acid, Intracellular (MAR10411)
   10-HETE [endoplasmic reticulum] + ATP [endoplasmic reticulum] + H2O [endoplasmic reticulum] → 10-HETE [cytosol] + ADP [endoplasmic reticulum] + H+ [endoplasmic reticulum] + Pi [endoplasmic reticulum]
   Evidence: PMID 24653705, 9831619, 5555776, 23104810 Closed in the default model.

2899. Transport of Acetyl Isoleucine, Intracellular (MAR10413)
   Acetyl Isoleucine (Chemspider Id: 9964364) [mitochondria] → Acetyl Isoleucine (Chemspider Id: 9964364) [cytosol] Closed in the default model.

2900. Transport of Acetyl Isoleucine, Extracellular (MAR10414)
   Acetyl Isoleucine (Chemspider Id: 9964364) [cytosol] → Acetyl Isoleucine (Chemspider Id: 9964364) [extracellular] Closed in the default model.

2901. Transport of Acetyl Leucine, Intracellular (MAR10417)
   N-Acetylleucine [mitochondria] → N-Acetylleucine [cytosol] Closed in the default model.

2902. Transport of Acetyl Leucine, Extracellular (MAR10418)
   N-Acetylleucine [cytosol] → N-Acetylleucine [extracellular] Closed in the default model.

2903. Transport of Acetyl Homoserine, Intracellular (MAR10420)
   Acetylhomoserine [mitochondria] → Acetylhomoserine [cytosol] Closed in the default model.

2904. Transport of Acetyl Homoserine, Extracellular (MAR10421)
   Acetylhomoserine [cytosol] → Acetylhomoserine [extracellular] Closed in the default model.

2905. Transport of Phenylacetylglycine, Extracellular (MAR10423)
   Phenylacetylglycine_phacgly [cytosol] → Phenylacetylglycine_phacgly [extracellular] Closed in the default model.

2906. Transport of Estriol (MAR10425)
   ATP [cytosol] + estriol [cytosol] + H2O [cytosol] → ADP [cytosol] + estriol [extracellular] + H+ [cytosol] + Pi [cytosol]
   Evidence: PMID 19489700 Closed in the default model.

2907. P-Cresol Uptake into the Liver (MAR10465)
   P-Cresol [extracellular] → P-Cresol [cytosol]
   Evidence: PMID 21343587

2908. Transport of Trehalose, Reversible (MAR10481)
   trehalose [extracellular] → trehalose [cytosol]
   Evidence: PMID 12065209 Closed in the default model.

2909. Transport of 16Alpha-Hydroxyestrone (MAR10482)
   16alpha-hydroxyestrone [cytosol] ⇌ 16alpha-hydroxyestrone [extracellular]
   Evidence: PMID 24870542

2910. Transport of Maltotetraose, Reversible (MAR10484)
   maltotetraose [extracellular] → maltotetraose [cytosol]
   Evidence: PMID 24870542
   MetaNetX MNXR101361 Closed in the default model.

2911. Transport of 6,7-Dihydrobiopterin (MAR10488)
   dihydrobiopterin [cytosol] ⇌ dihydrobiopterin [extracellular]
   Evidence: PMID 24870542

2912. Transport of AlaArgCys, Extracellular (MAR10739)
   H+ [extracellular] + Alanyl-Arginyl-Cysteine [extracellular] → H+ [cytosol] + Alanyl-Arginyl-Cysteine [cytosol]
   Genes: SLC15A1 or SLC15A2 Closed in the default model.

2913. Transport of AlaArgGly, Extracellular (MAR10740)
   H+ [extracellular] + Alanyl-Arginyl-Glycine [extracellular] → H+ [cytosol] + Alanyl-Arginyl-Glycine [cytosol]
   Genes: SLC15A1 or SLC15A2 Closed in the default model.

2914. Transport of AlaAsnLeu, Extracellular (MAR10741)
   H+ [extracellular] + Alanyl-Asparaginyl-Leucine [extracellular] → H+ [cytosol] + Alanyl-Asparaginyl-Leucine [cytosol]
   Genes: SLC15A1 or SLC15A2 Closed in the default model.

2915. Transport of AlaGlyLys, Extracellular (MAR10742)
   H+ [extracellular] + Alanyl-Glycyl-Lysine [extracellular] → H+ [cytosol] + Alanyl-Glycyl-Lysine [cytosol]
   Genes: SLC15A1 or SLC15A2 Closed in the default model.

2916. Transport of AlaHisAla, Extracellular (MAR10743)
   H+ [extracellular] + Alanyl-Histidyl-Alanine [extracellular] → H+ [cytosol] + Alanyl-Histidyl-Alanine [cytosol]
   Genes: SLC15A1 or SLC15A2 Closed in the default model.

2917. Transport of AlaLysThr, Extracellular (MAR10744)
   H+ [extracellular] + Alanyl-Lysine-Threonine [extracellular] → H+ [cytosol] + Alanyl-Lysine-Threonine [cytosol]
   Genes: SLC15A1 or SLC15A2 Closed in the default model.

2918. Transport of ArgAlaAla, Extracellular (MAR10745)
   H+ [extracellular] + Arginyl-Alanyl-Alanine [extracellular] → H+ [cytosol] + Arginyl-Alanyl-Alanine [cytosol]
   Genes: SLC15A1 or SLC15A2 Closed in the default model.

2919. Transport of ArgAlaPhe, Extracellular (MAR10746)
   H+ [extracellular] + Arginyl-Alanine-Phenylalanine [extracellular] → H+ [cytosol] + Arginyl-Alanine-Phenylalanine [cytosol]
   Genes: SLC15A1 or SLC15A2 Closed in the default model.

2920. Transport of ArgAlaThr, Extracellular (MAR10747)
   H+ [extracellular] + Arginyl-Alanyl-Threonine [extracellular] → H+ [cytosol] + Arginyl-Alanyl-Threonine [cytosol]
   Genes: SLC15A1 or SLC15A2 Closed in the default model.

2921. Transport of ArgArg, Extracellular (MAR10748)
   H+ [extracellular] + Arginyl-Arginine [extracellular] → H+ [cytosol] + Arginyl-Arginine [cytosol]
   Genes: SLC15A1 or SLC15A2 Closed in the default model.

2922. Transport of ArgArgLys, Extracellular (MAR10749)
   H+ [extracellular] + Arginyl-Arginyl-Lysine [extracellular] → H+ [cytosol] + Arginyl-Arginyl-Lysine [cytosol]
   Genes: SLC15A1 or SLC15A2 Closed in the default model.

2923. Transport of ArgArgMet, Extracellular (MAR10750)
   H+ [extracellular] + Arginyl-Arginyl-Metheonine [extracellular] → H+ [cytosol] + Arginyl-Arginyl-Metheonine [cytosol]
   Genes: SLC15A1 or SLC15A2 Closed in the default model.

2924. Transport of ArgCysGly, Extracellular (MAR10751)
   H+ [extracellular] + Arginyl-Cystinyl-Glycine [extracellular] → H+ [cytosol] + Arginyl-Cystinyl-Glycine [cytosol]
   Genes: SLC15A1 or SLC15A2 Closed in the default model.

2925. Transport of ArgCysSer, Extracellular (MAR10752)
   H+ [extracellular] + Arginyl-Cystinyl-Serine [extracellular] → H+ [cytosol] + Arginyl-Cystinyl-Serine [cytosol]
   Genes: SLC15A1 or SLC15A2 Closed in the default model.

2926. Transport of ArgGluGlu, Extracellular (MAR10753)
   H+ [extracellular] + Arginyl-Glutamyl-Glutamate [extracellular] → H+ [cytosol] + Arginyl-Glutamyl-Glutamate [cytosol]
   Genes: SLC15A1 or SLC15A2 Closed in the default model.

2927. Transport of ArgGluPro, Extracellular (MAR10754)
   H+ [extracellular] + Arginyl-Glutamyl-Proline [extracellular] → H+ [cytosol] + Arginyl-Glutamyl-Proline [cytosol]
   Genes: SLC15A1 or SLC15A2 Closed in the default model.

2928. Transport of ArgGlyGly, Extracellular (MAR10755)
   H+ [extracellular] + Arginyl-Glycyl-Glycine [extracellular] → H+ [cytosol] + Arginyl-Glycyl-Glycine [cytosol]
   Genes: SLC15A1 or SLC15A2 Closed in the default model.

2929. Transport of ArgHisThr, Extracellular (MAR10756)
   H+ [extracellular] + Arginyl-Histidyl-Threonine [extracellular] → H+ [cytosol] + Arginyl-Histidyl-Threonine [cytosol]
   Genes: SLC15A1 or SLC15A2 Closed in the default model.

2930. Transport of ArgLeuPhe, Extracellular (MAR10757)
   H+ [extracellular] + Arginyl-Leucyl-Phenylalanine [extracellular] → H+ [cytosol] + Arginyl-Leucyl-Phenylalanine [cytosol]
   Genes: SLC15A1 or SLC15A2 Closed in the default model.

2931. Transport of ArgLysAsp, Extracellular (MAR10758)
   H+ [extracellular] + Arginyl-Lysyl-Aspartate [extracellular] → H+ [cytosol] + Arginyl-Lysyl-Aspartate [cytosol]
   Genes: SLC15A1 or SLC15A2 Closed in the default model.

2932. Transport of ArgPheArg, Extracellular (MAR10759)
   H+ [extracellular] + Arginyl-Phenylalanine-Arginine [extracellular] → H+ [cytosol] + Arginyl-Phenylalanine-Arginine [cytosol]
   Genes: SLC15A1 or SLC15A2 Closed in the default model.

2933. Transport of ArgProMet, Extracellular (MAR10760)
   H+ [extracellular] + Arginyl-Prolyl-Methionine [extracellular] → H+ [cytosol] + Arginyl-Prolyl-Methionine [cytosol]
   Genes: SLC15A1 or SLC15A2 Closed in the default model.

2934. Transport of ArgProThr, Extracellular (MAR10761)
   H+ [extracellular] + Arginyl-Prolyl-Threonine [extracellular] → H+ [cytosol] + Arginyl-Prolyl-Threonine [cytosol]
   Genes: SLC15A1 or SLC15A2 Closed in the default model.

2935. Transport of ArgSerSer, Extracellular (MAR10762)
   H+ [extracellular] + Arginyl-Seryl-Serine [extracellular] → H+ [cytosol] + Arginyl-Seryl-Serine [cytosol]
   Genes: SLC15A1 or SLC15A2 Closed in the default model.

2936. Transport of ArgtyrVal, Extracellular (MAR10763)
   H+ [extracellular] + Argtyrval [extracellular] → H+ [cytosol] + Argtyrval [cytosol]
   Genes: SLC15A1 or SLC15A2 Closed in the default model.

2937. Transport of ArgValCys, Extracellular (MAR10764)
   H+ [extracellular] + Arginyl-Valyl-Cysteine [extracellular] → H+ [cytosol] + Arginyl-Valyl-Cysteine [cytosol]
   Genes: SLC15A1 or SLC15A2 Closed in the default model.

2938. Transport of ArgValTrp, Extracellular (MAR10765)
   H+ [extracellular] + Arginyl-Valyl-Tryptophan [extracellular] → H+ [cytosol] + Arginyl-Valyl-Tryptophan [cytosol]
   Genes: SLC15A1 or SLC15A2 Closed in the default model.

2939. Transport of AsnAsnArg, Extracellular (MAR10766)
   H+ [extracellular] + Asparaginyl-Asparaginyl-Arginine [extracellular] → H+ [cytosol] + Asparaginyl-Asparaginyl-Arginine [cytosol]
   Genes: SLC15A1 or SLC15A2 Closed in the default model.

2940. Transport of AsnCysCys, Extracellular (MAR10767)
   H+ [extracellular] + Asparaginyl-Cysteinyl-Cysteine [extracellular] → H+ [cytosol] + Asparaginyl-Cysteinyl-Cysteine [cytosol]
   Genes: SLC15A1 or SLC15A2 Closed in the default model.

2941. Transport of AsnMetPro, Extracellular (MAR10768)
   H+ [extracellular] + Asparaginyl-Methionyl-Proline [extracellular] → H+ [cytosol] + Asparaginyl-Methionyl-Proline [cytosol]
   Genes: SLC15A1 or SLC15A2 Closed in the default model.

2942. Transport of AsnPheAsp, Extracellular (MAR10769)
   H+ [extracellular] + Asparaginyl-Phenylalanyl-Aspartate [extracellular] → H+ [cytosol] + Asparaginyl-Phenylalanyl-Aspartate [cytosol]
   Genes: SLC15A1 or SLC15A2 Closed in the default model.

2943. Transport of AsnPheCys, Extracellular (MAR10770)
   H+ [extracellular] + Asparaginyl-Phenylalanyl-Cysteine [extracellular] → H+ [cytosol] + Asparaginyl-Phenylalanyl-Cysteine [cytosol]
   Genes: SLC15A1 or SLC15A2 Closed in the default model.

2944. Transport of AsntyrGly, Extracellular (MAR10771)
   H+ [extracellular] + Asparaginyl-Tyrosyl-Glycine [extracellular] → H+ [cytosol] + Asparaginyl-Tyrosyl-Glycine [cytosol]
   Genes: SLC15A1 or SLC15A2 Closed in the default model.

2945. Transport of AsntyrPhe, Extracellular (MAR10772)
   H+ [extracellular] + Asparaginyl-Tyrosyl-Phenylalanine [extracellular] → H+ [cytosol] + Asparaginyl-Tyrosyl-Phenylalanine [cytosol]
   Genes: SLC15A1 or SLC15A2 Closed in the default model.

2946. Transport of AsntyrThr, Extracellular (MAR10773)
   H+ [extracellular] + Asparaginyl-Tyrosyl-Threonine [extracellular] → H+ [cytosol] + Asparaginyl-Tyrosyl-Threonine [cytosol]
   Genes: SLC15A1 or SLC15A2 Closed in the default model.

2947. Transport of AspAlaArg, Extracellular (MAR10774)
   H+ [extracellular] + Asparaginyl-Alanyl-Arginine [extracellular] → H+ [cytosol] + Asparaginyl-Alanyl-Arginine [cytosol]
   Genes: SLC15A1 or SLC15A2 Closed in the default model.

2948. Transport of AspAsnGlu, Extracellular (MAR10775)
   H+ [extracellular] + Aspartyl-Asparaginyl-Glutamate [extracellular] → H+ [cytosol] + Aspartyl-Asparaginyl-Glutamate [cytosol]
   Genes: SLC15A1 or SLC15A2 Closed in the default model.

2949. Transport of AspGlu, Extracellular (MAR10776)
   H+ [extracellular] + Aspartyl-Glutamate [extracellular] → H+ [cytosol] + Aspartyl-Glutamate [cytosol]
   Genes: SLC15A1 or SLC15A2 Closed in the default model.

2950. Transport of AspGluPro, Extracellular (MAR10777)
   H+ [extracellular] + Aspartyl-Glutamyl-Proline [extracellular] → H+ [cytosol] + Aspartyl-Glutamyl-Proline [cytosol]
   Genes: SLC15A1 or SLC15A2 Closed in the default model.

2951. Transport of AspGluTrp, Extracellular (MAR10778)
   H+ [extracellular] + Aspartyl-Glutamyl-Tryptophan [extracellular] → H+ [cytosol] + Aspartyl-Glutamyl-Tryptophan [cytosol]
   Genes: SLC15A1 or SLC15A2 Closed in the default model.

2952. Transport of AspHisCys, Extracellular (MAR10779)
   H+ [extracellular] + Aspartyl-Histidyl-Cysteine [extracellular] → H+ [cytosol] + Aspartyl-Histidyl-Cysteine [cytosol]
   Genes: SLC15A1 or SLC15A2 Closed in the default model.

2953. Transport of AspHisPro, Extracellular (MAR10780)
   H+ [extracellular] + Aspartyl-Histidyl-Proline [extracellular] → H+ [cytosol] + Aspartyl-Histidyl-Proline [cytosol]
   Genes: SLC15A1 or SLC15A2 Closed in the default model.

2954. Transport of AspLysGlu, Extracellular (MAR10781)
   H+ [extracellular] + Aspartyl-Lysyl-Glutamate [extracellular] → H+ [cytosol] + Aspartyl-Lysyl-Glutamate [cytosol]
   Genes: SLC15A1 or SLC15A2 Closed in the default model.

2955. Transport of AspLysHis, Extracellular (MAR10782)
   H+ [extracellular] + Aspartyl-Lysyl-Histidine [extracellular] → H+ [cytosol] + Aspartyl-Lysyl-Histidine [cytosol]
   Genes: SLC15A1 or SLC15A2 Closed in the default model.

2956. Transport of AspMetAsp, Extracellular (MAR10783)
   H+ [extracellular] + Aspartyl-Methionyl-Aspartate [extracellular] → H+ [cytosol] + Aspartyl-Methionyl-Aspartate [cytosol]
   Genes: SLC15A1 or SLC15A2 Closed in the default model.

2957. Transport of AspProLys, Extracellular (MAR10784)
   H+ [extracellular] + Aspartyl-Prolyl-Lysine [extracellular] → H+ [cytosol] + Aspartyl-Prolyl-Lysine [cytosol]
   Genes: SLC15A1 or SLC15A2 Closed in the default model.

2958. Transport of AspValAsn, Extracellular (MAR10785)
   H+ [extracellular] + Aspartyl-Valyl-Asparagine [extracellular] → H+ [cytosol] + Aspartyl-Valyl-Asparagine [cytosol]
   Genes: SLC15A1 or SLC15A2 Closed in the default model.

2959. Transport of CysAsnMet, Extracellular (MAR10786)
   H+ [extracellular] + Cystyl-Asparaginyl-Methionine [extracellular] → H+ [cytosol] + Cystyl-Asparaginyl-Methionine [cytosol]
   Genes: SLC15A1 or SLC15A2 Closed in the default model.

2960. Transport of CysAspPhe, Extracellular (MAR10787)
   H+ [extracellular] + Cystyl-Aspartyl-Phenylalanine [extracellular] → H+ [cytosol] + Cystyl-Aspartyl-Phenylalanine [cytosol]
   Genes: SLC15A1 or SLC15A2 Closed in the default model.

2961. Transport of CysCys, Extracellular (MAR10788)
   H+ [extracellular] + Cystyl-Cysteine [extracellular] → H+ [cytosol] + Cystyl-Cysteine [cytosol]
   Genes: SLC15A1 or SLC15A2 Closed in the default model.

2962. Transport of CysGlnMet, Extracellular (MAR10789)
   H+ [extracellular] + Cystyl-Glutaminyl-Methionine [extracellular] → H+ [cytosol] + Cystyl-Glutaminyl-Methionine [cytosol]
   Genes: SLC15A1 or SLC15A2 Closed in the default model.

2963. Transport of CysGluHis, Extracellular (MAR10790)
   H+ [extracellular] + Cystyl-Glutamyl-Histidine [extracellular] → H+ [cytosol] + Cystyl-Glutamyl-Histidine [cytosol]
   Genes: SLC15A1 or SLC15A2 Closed in the default model.

2964. Transport of CysGluTrp, Extracellular (MAR10791)
   H+ [extracellular] + Cystyl-Glutamyl-Tryptophan [extracellular] → H+ [cytosol] + Cystyl-Glutamyl-Tryptophan [cytosol]
   Genes: SLC15A1 or SLC15A2 Closed in the default model.

2965. Transport of CysLeuThr, Extracellular (MAR10792)
   H+ [extracellular] + Cystyl-Leucyl-Threonine [extracellular] → H+ [cytosol] + Cystyl-Leucyl-Threonine [cytosol]
   Genes: SLC15A1 or SLC15A2 Closed in the default model.

2966. Transport of CysSerMet, Extracellular (MAR10793)
   H+ [extracellular] + Cystyl-Seryl-Methionine [extracellular] → H+ [cytosol] + Cystyl-Seryl-Methionine [cytosol]
   Genes: SLC15A1 or SLC15A2 Closed in the default model.

2967. Transport of CystyrAsn, Extracellular (MAR10794)
   H+ [extracellular] + Cystyl-Tyrosyl-Asparagine [extracellular] → H+ [cytosol] + Cystyl-Tyrosyl-Asparagine [cytosol]
   Genes: SLC15A1 or SLC15A2 Closed in the default model.

2968. Transport of GlnAsnGln, Extracellular (MAR10795)
   H+ [extracellular] + Glutaminyl-Asparaginyl-Glutamine [extracellular] → H+ [cytosol] + Glutaminyl-Asparaginyl-Glutamine [cytosol]
   Genes: SLC15A1 or SLC15A2 Closed in the default model.

2969. Transport of GlnHisHis, Extracellular (MAR10796)
   H+ [extracellular] + Glutaminyl-Histidyl-Histidine [extracellular] → H+ [cytosol] + Glutaminyl-Histidyl-Histidine [cytosol]
   Genes: SLC15A1 or SLC15A2 Closed in the default model.

2970. Transport of GlnHisLys, Extracellular (MAR10797)
   H+ [extracellular] + Glutaminyl-Histidyl-Lysine [extracellular] → H+ [cytosol] + Glutaminyl-Histidyl-Lysine [cytosol]
   Genes: SLC15A1 or SLC15A2 Closed in the default model.

2971. Transport of GlnLysLys, Extracellular (MAR10798)
   H+ [extracellular] + Glutaminyl-Lysyl-Lysine [extracellular] → H+ [cytosol] + Glutaminyl-Lysyl-Lysine [cytosol]
   Genes: SLC15A1 or SLC15A2 Closed in the default model.

2972. Transport of GlnLysTrp, Extracellular (MAR10799)
   H+ [extracellular] + Glutaminyl-Lysyl-Tryptophan [extracellular] → H+ [cytosol] + Glutaminyl-Lysyl-Tryptophan [cytosol]
   Genes: SLC15A1 or SLC15A2 Closed in the default model.

2973. Transport of GlnProGlu, Extracellular (MAR10800)
   H+ [extracellular] + Glutaminyl-Prolyl-Glutamate [extracellular] → H+ [cytosol] + Glutaminyl-Prolyl-Glutamate [cytosol]
   Genes: SLC15A1 or SLC15A2 Closed in the default model.

2974. Transport of GlnTrpGlu, Extracellular (MAR10801)
   H+ [extracellular] + Glutaminyl-Tryptophanyl-Glutamate [extracellular] → H+ [cytosol] + Glutaminyl-Tryptophanyl-Glutamate [cytosol]
   Genes: SLC15A1 or SLC15A2 Closed in the default model.

2975. Transport of GlntyrLeu, Extracellular (MAR10802)
   H+ [extracellular] + Glutaminyl-Tyrosyl-Leucine [extracellular] → H+ [cytosol] + Glutaminyl-Tyrosyl-Leucine [cytosol]
   Genes: SLC15A1 or SLC15A2 Closed in the default model.

2976. Transport of GluArgLeu, Extracellular (MAR10803)
   H+ [extracellular] + Glutaminyl-Arginyl-Leucine [extracellular] → H+ [cytosol] + Glutaminyl-Arginyl-Leucine [cytosol]
   Genes: SLC15A1 or SLC15A2 Closed in the default model.

2977. Transport of GluAsnLeu, Extracellular (MAR10804)
   H+ [extracellular] + Glutaminyl-Asparaginyl-Leucine [extracellular] → H+ [cytosol] + Glutaminyl-Asparaginyl-Leucine [cytosol]
   Genes: SLC15A1 or SLC15A2 Closed in the default model.

2978. Transport of GluGlu, Extracellular (MAR10805)
   H+ [extracellular] + Glutamyl-Glutamate [extracellular] → H+ [cytosol] + Glutamyl-Glutamate [cytosol]
   Genes: SLC15A1 or SLC15A2 Closed in the default model.

2979. Transport of GluIleLys, Extracellular (MAR10806)
   H+ [extracellular] + Glutamyl-Isoleucyl-Lysine [extracellular] → H+ [cytosol] + Glutamyl-Isoleucyl-Lysine [cytosol]
   Genes: SLC15A1 or SLC15A2 Closed in the default model.

2980. Transport of GluLeu, Extracellular (MAR10807)
   H+ [extracellular] + Glutamyl-Leucine [extracellular] → H+ [cytosol] + Glutamyl-Leucine [cytosol]
   Genes: SLC15A1 or SLC15A2 Closed in the default model.

2981. Transport of GluMet, Extracellular (MAR10808)
   H+ [extracellular] + Glutamyl-Methionine [extracellular] → H+ [cytosol] + Glutamyl-Methionine [cytosol]
   Genes: SLC15A1 or SLC15A2 Closed in the default model.

2982. Transport of GluMetHis, Extracellular (MAR10809)
   H+ [extracellular] + Glutamyl-Methioninyl-Histidine [extracellular] → H+ [cytosol] + Glutamyl-Methioninyl-Histidine [cytosol]
   Genes: SLC15A1 or SLC15A2 Closed in the default model.

2983. Transport of GluThr, Extracellular (MAR10810)
   H+ [extracellular] + Glutamyl-Threonine [extracellular] → H+ [cytosol] + Glutamyl-Threonine [cytosol]
   Genes: SLC15A1 or SLC15A2 Closed in the default model.

2984. Transport of GluThrLys, Extracellular (MAR10811)
   H+ [extracellular] + Glutamyl-Threonyl-Lysine [extracellular] → H+ [cytosol] + Glutamyl-Threonyl-Lysine [cytosol]
   Genes: SLC15A1 or SLC15A2 Closed in the default model.

2985. Transport of GluTrpAla, Extracellular (MAR10812)
   H+ [extracellular] + Glutamyl-Tryptophanyl-Alanine [extracellular] → H+ [cytosol] + Glutamyl-Tryptophanyl-Alanine [cytosol]
   Genes: SLC15A1 or SLC15A2 Closed in the default model.

2986. Transport of GlyHisAsn, Extracellular (MAR10813)
   H+ [extracellular] + Glycyl-Histidyl-Asparagine [extracellular] → H+ [cytosol] + Glycyl-Histidyl-Asparagine [cytosol]
   Genes: SLC15A1 or SLC15A2 Closed in the default model.

2987. Transport of GlyHisLys, Extracellular (MAR10814)
   H+ [extracellular] + Glycyl-Histidyl-Lysine [extracellular] → H+ [cytosol] + Glycyl-Histidyl-Lysine [cytosol]
   Genes: SLC15A1 or SLC15A2 Closed in the default model.

2988. Transport of GlyLysCys, Extracellular (MAR10815)
   H+ [extracellular] + Glycyl-Lysyl-Cysteine [extracellular] → H+ [cytosol] + Glycyl-Lysyl-Cysteine [cytosol]
   Genes: SLC15A1 or SLC15A2 Closed in the default model.

2989. Transport of GlyLysPhe, Extracellular (MAR10816)
   H+ [extracellular] + Glycyl-Lysyl-Phenylalanine [extracellular] → H+ [cytosol] + Glycyl-Lysyl-Phenylalanine [cytosol]
   Genes: SLC15A1 or SLC15A2 Closed in the default model.

2990. Transport of GlytyrLys, Extracellular (MAR10817)
   H+ [extracellular] + Glycyl-Tyrosyl-Lysine [extracellular] → H+ [cytosol] + Glycyl-Tyrosyl-Lysine [cytosol]
   Genes: SLC15A1 or SLC15A2 Closed in the default model.

2991. Transport of GlyValHis, Extracellular (MAR10818)
   H+ [extracellular] + Glycyl-Valyl-Histidine [extracellular] → H+ [cytosol] + Glycyl-Valyl-Histidine [cytosol]
   Genes: SLC15A1 or SLC15A2 Closed in the default model.

2992. Transport of HisArgCys, Extracellular (MAR10819)
   H+ [extracellular] + Histidyl-Arginyl-Cysteine [extracellular] → H+ [cytosol] + Histidyl-Arginyl-Cysteine [cytosol]
   Genes: SLC15A1 or SLC15A2 Closed in the default model.

2993. Transport of HisArgSer, Extracellular (MAR10820)
   H+ [extracellular] + Histidyl-Arginyl-Serine [extracellular] → H+ [cytosol] + Histidyl-Arginyl-Serine [cytosol]
   Genes: SLC15A1 or SLC15A2 Closed in the default model.

2994. Transport of HisAsp, Extracellular (MAR10821)
   H+ [extracellular] + Histidyl-Aspartate [extracellular] → H+ [cytosol] + Histidyl-Aspartate [cytosol]
   Genes: SLC15A1 or SLC15A2 Closed in the default model.

2995. Transport of HisCysCys, Extracellular (MAR10822)
   H+ [extracellular] + Histidyl-Cystyl-Cysteine [extracellular] → H+ [cytosol] + Histidyl-Cystyl-Cysteine [cytosol]
   Genes: SLC15A1 or SLC15A2 Closed in the default model.

2996. Transport of HisGlnAla, Extracellular (MAR10823)
   H+ [extracellular] + Histidyl-Glutaminyl-Alanine [extracellular] → H+ [cytosol] + Histidyl-Glutaminyl-Alanine [cytosol]
   Genes: SLC15A1 or SLC15A2 Closed in the default model.

2997. Transport of HisGlu, Extracellular (MAR10824)
   H+ [extracellular] + Histidyl-Glutamate [extracellular] → H+ [cytosol] + Histidyl-Glutamate [cytosol]
   Genes: SLC15A1 or SLC15A2 Closed in the default model.

2998. Transport of HisGluGln, Extracellular (MAR10825)
   H+ [extracellular] + Histidyl-Glutamyl-Glutamine [extracellular] → H+ [cytosol] + Histidyl-Glutamyl-Glutamine [cytosol]
   Genes: SLC15A1 or SLC15A2 Closed in the default model.

2999. Transport of HisGlyLys, Extracellular (MAR10826)
   H+ [extracellular] + Histidyl-Lysyl-Lysine [extracellular] → H+ [cytosol] + Histidyl-Lysyl-Lysine [cytosol]
   Genes: SLC15A1 or SLC15A2 Closed in the default model.

3000. Transport of HisHisLys, Extracellular (MAR10827)
   H+ [extracellular] + Histidyl-Histidyl-Lysine [extracellular] → H+ [cytosol] + Histidyl-Histidyl-Lysine [cytosol]
   Genes: SLC15A1 or SLC15A2 Closed in the default model.

3001. Transport of HisLysAla, Extracellular (MAR10828)
   H+ [extracellular] + Histidyl-Lysyl-Alanine [extracellular] → H+ [cytosol] + Histidyl-Lysyl-Alanine [cytosol]
   Genes: SLC15A1 or SLC15A2 Closed in the default model.

3002. Transport of HisLysGlu, Extracellular (MAR10829)
   H+ [extracellular] + Histidyl-Lysyl-Glutamate [extracellular] → H+ [cytosol] + Histidyl-Lysyl-Glutamate [cytosol]
   Genes: SLC15A1 or SLC15A2 Closed in the default model.

3003. Transport of HisLysIle, Extracellular (MAR10830)
   H+ [extracellular] + Histidyl-Lysyl-Isoleucine [extracellular] → H+ [cytosol] + Histidyl-Lysyl-Isoleucine [cytosol]
   Genes: SLC15A1 or SLC15A2 Closed in the default model.

3004. Transport of HisLysThr, Extracellular (MAR10831)
   H+ [extracellular] + Histidyl-Lysyl-Threonine [extracellular] → H+ [cytosol] + Histidyl-Lysyl-Threonine [cytosol]
   Genes: SLC15A1 or SLC15A2 Closed in the default model.

3005. Transport of HisLysVal, Extracellular (MAR10832)
   H+ [extracellular] + Histidyl-Lysyl-Valine [extracellular] → H+ [cytosol] + Histidyl-Lysyl-Valine [cytosol]
   Genes: SLC15A1 or SLC15A2 Closed in the default model.

3006. Transport of HisMet, Extracellular (MAR10833)
   H+ [extracellular] + Histidyl-Methionine [extracellular] → H+ [cytosol] + Histidyl-Methionine [cytosol]
   Genes: SLC15A1 or SLC15A2 Closed in the default model.

3007. Transport of HisMetGln, Extracellular (MAR10834)
   H+ [extracellular] + Histidyl-Methionyl-Glutamine [extracellular] → H+ [cytosol] + Histidyl-Methionyl-Glutamine [cytosol]
   Genes: SLC15A1 or SLC15A2 Closed in the default model.

3008. Transport of HisPheArg, Extracellular (MAR10835)
   H+ [extracellular] + Histidyl-Phenylalanyl-Arginine [extracellular] → H+ [cytosol] + Histidyl-Phenylalanyl-Arginine [cytosol]
   Genes: SLC15A1 or SLC15A2 Closed in the default model.

3009. Transport of HisProLys, Extracellular (MAR10836)
   H+ [extracellular] + Histidyl-Prolyl-Lysine [extracellular] → H+ [cytosol] + Histidyl-Prolyl-Lysine [cytosol]
   Genes: SLC15A1 or SLC15A2 Closed in the default model.

3010. Transport of HisTrpHis, Extracellular (MAR10837)
   H+ [extracellular] + Histidyl-Tryptophanyl-Histidine [extracellular] → H+ [cytosol] + Histidyl-Tryptophanyl-Histidine [cytosol]
   Genes: SLC15A1 or SLC15A2 Closed in the default model.

3011. Transport of IleArgIle, Extracellular (MAR10838)
   H+ [extracellular] + Isoleucyl-Arginyl-Isoleucine [extracellular] → H+ [cytosol] + Isoleucyl-Arginyl-Isoleucine [cytosol]
   Genes: SLC15A1 or SLC15A2 Closed in the default model.

3012. Transport of IleAsnHis, Extracellular (MAR10839)
   H+ [extracellular] + Isoleucyl-Asparaginyl-Histidine [extracellular] → H+ [cytosol] + Isoleucyl-Asparaginyl-Histidine [cytosol]
   Genes: SLC15A1 or SLC15A2 Closed in the default model.

3013. Transport of IleAsp, Extracellular (MAR10840)
   H+ [extracellular] + Isolecyl-Aspartate [extracellular] → H+ [cytosol] + Isolecyl-Aspartate [cytosol]
   Genes: SLC15A1 or SLC15A2 Closed in the default model.

3014. Transport of IleGlnGlu, Extracellular (MAR10841)
   H+ [extracellular] + Isolecyl-Glutaminyl-Glutamate [extracellular] → H+ [cytosol] + Isolecyl-Glutaminyl-Glutamate [cytosol]
   Genes: SLC15A1 or SLC15A2 Closed in the default model.

3015. Transport of IleGlyArg, Extracellular (MAR10842)
   H+ [extracellular] + Isolecyl-Glycyl-Arginine [extracellular] → H+ [cytosol] + Isolecyl-Glycyl-Arginine [cytosol]
   Genes: SLC15A1 or SLC15A2 Closed in the default model.

3016. Transport of IleProLys, Extracellular (MAR10843)
   H+ [extracellular] + Isolecyl-Prolyl-Lysine [extracellular] → H+ [cytosol] + Isolecyl-Prolyl-Lysine [cytosol]
   Genes: SLC15A1 or SLC15A2 Closed in the default model.

3017. Transport of IleSerArg, Extracellular (MAR10844)
   H+ [extracellular] + Isolecyl-Seryl-Arginine [extracellular] → H+ [cytosol] + Isolecyl-Seryl-Arginine [cytosol]
   Genes: SLC15A1 or SLC15A2 Closed in the default model.

3018. Transport of IleTrptyr, Extracellular (MAR10845)
   H+ [extracellular] + Isolecyl-Tryptophanyl-Tyrosine [extracellular] → H+ [cytosol] + Isolecyl-Tryptophanyl-Tyrosine [cytosol]
   Genes: SLC15A1 or SLC15A2 Closed in the default model.

3019. Transport of LeuAlaArg, Extracellular (MAR10846)
   H+ [extracellular] + Leucyl-Alanyl-Arginine [extracellular] → H+ [cytosol] + Leucyl-Alanyl-Arginine [cytosol]
   Genes: SLC15A1 or SLC15A2 Closed in the default model.

3020. Transport of LeuAsnAsp, Extracellular (MAR10847)
   H+ [extracellular] + Leucyl-Asparaginyl-Aspartate [extracellular] → H+ [cytosol] + Leucyl-Asparaginyl-Aspartate [cytosol]
   Genes: SLC15A1 or SLC15A2 Closed in the default model.

3021. Transport of LeuAspLys, Extracellular (MAR10848)
   H+ [extracellular] + Leucyl-Aspartyl-Lysine [extracellular] → H+ [cytosol] + Leucyl-Aspartyl-Lysine [cytosol]
   Genes: SLC15A1 or SLC15A2 Closed in the default model.

3022. Transport of LeuLeuTrp, Extracellular (MAR10849)
   H+ [extracellular] + Leucyl-Leucyl-Tryptophan [extracellular] → H+ [cytosol] + Leucyl-Leucyl-Tryptophan [cytosol]
   Genes: SLC15A1 or SLC15A2 Closed in the default model.

3023. Transport of LeuPro, Extracellular (MAR10850)
   H+ [extracellular] + Leucyl-Proline [extracellular] → H+ [cytosol] + Leucyl-Proline [cytosol]
   Genes: SLC15A1 or SLC15A2 Closed in the default model.

3024. Transport of LeuProArg, Extracellular (MAR10851)
   H+ [extracellular] + Leucyl-Prolyl-Arginine [extracellular] → H+ [cytosol] + Leucyl-Prolyl-Arginine [cytosol]
   Genes: SLC15A1 or SLC15A2 Closed in the default model.

3025. Transport of LeuSerTrp, Extracellular (MAR10852)
   H+ [extracellular] + Leucyl-Seryl-Tryptophan [extracellular] → H+ [cytosol] + Leucyl-Seryl-Tryptophan [cytosol]
   Genes: SLC15A1 or SLC15A2 Closed in the default model.

3026. Transport of LeuTrp, Extracellular (MAR10853)
   H+ [extracellular] + Leucyl-Tryptophan [extracellular] → H+ [cytosol] + Leucyl-Tryptophan [cytosol]
   Genes: SLC15A1 or SLC15A2 Closed in the default model.

3027. Transport of LeuTrpArg, Extracellular (MAR10854)
   H+ [extracellular] + Leucyl-Tryptophanyl-Arginine [extracellular] → H+ [cytosol] + Leucyl-Tryptophanyl-Arginine [cytosol]
   Genes: SLC15A1 or SLC15A2 Closed in the default model.

3028. Transport of Leutyrtyr, Extracellular (MAR10855)
   H+ [extracellular] + Leucyl-Tyrosyl-Tyrosine [extracellular] → H+ [cytosol] + Leucyl-Tyrosyl-Tyrosine [cytosol]
   Genes: SLC15A1 or SLC15A2 Closed in the default model.

3029. Transport of LeuVal, Extracellular (MAR10856)
   H+ [extracellular] + Leucyl-Valine [extracellular] → H+ [cytosol] + Leucyl-Valine [cytosol]
   Genes: SLC15A1 or SLC15A2 Closed in the default model.

3030. Transport of LysArgLeu, Extracellular (MAR10857)
   H+ [extracellular] + Lysyl-Arginyl-Leucine [extracellular] → H+ [cytosol] + Lysyl-Arginyl-Leucine [cytosol]
   Genes: SLC15A1 or SLC15A2 Closed in the default model.

3031. Transport of LysCysHis, Extracellular (MAR10858)
   H+ [extracellular] + Lysyl-Cysteinyl-Histidine [extracellular] → H+ [cytosol] + Lysyl-Cysteinyl-Histidine [cytosol]
   Genes: SLC15A1 or SLC15A2 Closed in the default model.

3032. Transport of LysGlnPhe, Extracellular (MAR10859)
   H+ [extracellular] + Lysyl-Glutaminyl-Phenylalanine [extracellular] → H+ [cytosol] + Lysyl-Glutaminyl-Phenylalanine [cytosol]
   Genes: SLC15A1 or SLC15A2 Closed in the default model.

3033. Transport of LysGluGlu, Extracellular (MAR10860)
   H+ [extracellular] + Lysyl-Glutamyl-Glutamate [extracellular] → H+ [cytosol] + Lysyl-Glutamyl-Glutamate [cytosol]
   Genes: SLC15A1 or SLC15A2 Closed in the default model.

3034. Transport of LysLysLys, Extracellular (MAR10861)
   H+ [extracellular] + Lysyl-Lysyl-Lysine [extracellular] → H+ [cytosol] + Lysyl-Lysyl-Lysine [cytosol]
   Genes: SLC15A1 or SLC15A2 Closed in the default model.

3035. Transport of LysPheIle, Extracellular (MAR10862)
   H+ [extracellular] + Lysyl-Phenylalanyl-Isoleucine [extracellular] → H+ [cytosol] + Lysyl-Phenylalanyl-Isoleucine [cytosol]
   Genes: SLC15A1 or SLC15A2 Closed in the default model.

3036. Transport of LysTrpArg, Extracellular (MAR10863)
   H+ [extracellular] + Lysyl-Tryptophanyl-Arginine [extracellular] → H+ [cytosol] + Lysyl-Tryptophanyl-Arginine [cytosol]
   Genes: SLC15A1 or SLC15A2 Closed in the default model.

3037. Transport of LystyrIle, Extracellular (MAR10864)
   H+ [extracellular] + Lysyl-Tyrosyl-Isoleucine [extracellular] → H+ [cytosol] + Lysyl-Tyrosyl-Isoleucine [cytosol]
   Genes: SLC15A1 or SLC15A2 Closed in the default model.

3038. Transport of LysValPhe, Extracellular (MAR10865)
   H+ [extracellular] + Lysyl-Valyl-Phenylalanine [extracellular] → H+ [cytosol] + Lysyl-Valyl-Phenylalanine [cytosol]
   Genes: SLC15A1 or SLC15A2 Closed in the default model.

3039. Transport of LysValTrp, Extracellular (MAR10866)
   H+ [extracellular] + Lysyl-Valyl-Tryptophan [extracellular] → H+ [cytosol] + Lysyl-Valyl-Tryptophan [cytosol]
   Genes: SLC15A1 or SLC15A2 Closed in the default model.

3040. Transport of MetArgLeu, Extracellular (MAR10867)
   H+ [extracellular] + Methionyl-Arginyl-Leucine [extracellular] → H+ [cytosol] + Methionyl-Arginyl-Leucine [cytosol]
   Genes: SLC15A1 or SLC15A2 Closed in the default model.

3041. Transport of MetAsntyr, Extracellular (MAR10868)
   H+ [extracellular] + Methionyl-Asparaginyl-Tyrosine [extracellular] → H+ [cytosol] + Methionyl-Asparaginyl-Tyrosine [cytosol]
   Genes: SLC15A1 or SLC15A2 Closed in the default model.

3042. Transport of MetGlntyr, Extracellular (MAR10869)
   H+ [extracellular] + Methionyl-Glutaminyl-Tyrosine [extracellular] → H+ [cytosol] + Methionyl-Glutaminyl-Tyrosine [cytosol]
   Genes: SLC15A1 or SLC15A2 Closed in the default model.

3043. Transport of MetGlyArg, Extracellular (MAR10870)
   H+ [extracellular] + Methionyl-Glycyl-Arginine [extracellular] → H+ [cytosol] + Methionyl-Glycyl-Arginine [cytosol]
   Genes: SLC15A1 or SLC15A2 Closed in the default model.

3044. Transport of MetHisLys, Extracellular (MAR10871)
   H+ [extracellular] + Methionyl-Histidyl-Lysine [extracellular] → H+ [cytosol] + Methionyl-Histidyl-Lysine [cytosol]
   Genes: SLC15A1 or SLC15A2 Closed in the default model.

3045. Transport of MetMetIle, Extracellular (MAR10872)
   H+ [extracellular] + Methionyl-Methionyl-Isoleucine [extracellular] → H+ [cytosol] + Methionyl-Methionyl-Isoleucine [cytosol]
   Genes: SLC15A1 or SLC15A2 Closed in the default model.